One subsystem of Lactobacillus plantarum 2165 (Tjmoutinho/Lactobacillus), a genome-scale metabolic model of Lactiplantibacillus plantarum 2165: 7 reactions and 4 genes.
The model file names no subsystems; reactions are grouped by the subsystem or pathway that their identifiers have in BiGG, VMH, KEGG or MetaCyc, so a group may be only a fragment of its pathway.

reaction | equation | compartment | EC | gene rule | PMID
N6-Acetyl-LL-2,6-diaminoheptanedioate amidohydrolase | H2O + N-acetyl-LL-2,6-diaminopimelate <-> Acetate + LL-2,6-Diaminopimelate | cytosol | 3.5.1.47 | 1385855_._3_._peg_._571 | -
LL-2,6-Diaminoheptanedioate 2-epimerase | LL-2,6-Diaminopimelate <-> meso-2,6-Diaminopimelate | cytosol | 5.1.1.7 | 1385855_._3_._peg_._1371 | -
meso-2,6-diaminoheptanedioate carboxy-lyase (L-lysine-forming) | H+ + meso-2,6-Diaminopimelate <-> CO2 + L-Lysine | cytosol | 4.1.1.20 | 1385855_._3_._peg_._1795 | -
UDP-N-acetylmuramoyl-L-alanyl-D-glutamate:(L)-meso-2,6-diaminoheptanedioate gamma-ligase (ADP-forming) | ATP + meso-2,6-Diaminopimelate + UDP-N-acetylmuramoyl-L-alanyl-D-glutamate -> ADP + Phosphate + H+ + UDP-N-acetylmuramoyl-L-alanyl-D-gamma-glutamyl-meso-2-6-diaminopimelate | cytosol | 6.3.2.13 | - | -
UDP-N-acetylmuramoyl-L-alanyl-D-glutamyl-meso-2,6-diaminoheptanedioate:D-alanyl-D-alanine ligase(ADP-forming) | ATP + Ala-Ala + UDP-N-acetylmuramoyl-L-alanyl-D-gamma-glutamyl-meso-2-6-diaminopimelate -> ADP + Phosphate + H+ + UDP-N-acetylmuramoyl-L-alanyl-D-glutamyl-6-carboxy-L-lysyl-D-alanyl- D-alanine | cytosol | 6.3.2.10, 6.3.2.15 | - | -
rxn03012 | L-2-Amino-6-oxopimelate -> H2O + H+ + tetrahydrodipicolinate | cytosol | 3.5.99.- | - | -
Acetyl-CoA:L-2,3,4,5-tetrahydrodipicolinate N2-acetyltransferase | H2O + Acetyl-CoA + tetrahydrodipicolinate <-> CoA + L-2-Acetamido-6-oxopimelate | cytosol | 2.3.1.89 | 1385855_._3_._peg_._572 | -

Subsystem: Lysine biosynthesis